Pathway: Nitrogen cycle - Micromonospora sp. SH-82
KEGG pathway micn01310
Organism: Micromonospora sp. SH-82 (Prokaryotes > Bacteria > Actinomycetota > Micromonospora)
Derived from the reference map by orthology, which does not show that the pathway is active here.
Only part of this genome's gene assignments is listed here.
Class: Pathway map

This map is essentially the same as map00910 Nitrogen metabolism, but an emphasis here is how chemical compounds are transformed as a biogeochemical cycle and how different microorganisms are involved in specific transformation processes represented by KEGG module M numbers. They include: nitrogen fixation of converting atmospheric nitrogen to ammonia by diazotrophs, such as Rhizobium and Klebsiella, nitrification or oxidation of ammonia to nitrite and nitrate by denitrifying bacteria, such as Nitrosospira, denitrification or reduction of nitrate ultimately to molecular nitrogen by denitrifying bacteria, such as Pseudomonas, dissimilatory nitrate reduction from nitrate to ammonia by many bacteria including Enterobacteria, and annamox or anaerobic ammonium oxidation for conversion of nitrite and ammonium ion directly to molecular nitrogen by certain Planctomycetota. In the nitrogen cycle, eukaryotes are involved only in the energy-consuming assimilatory nitrate reduction. More details of organism groups responsible for each transformation step can be viewed from Taxonomy mapping.

Assimilatory nitrate reduction, nitrate => ammonia (module M00531, partly present)
Step 1: Nitrate => Nitrite. Nitrite + Acceptor + H2O <=> Nitrate + Reduced acceptor (R00798, EC 1.7.99.-). Catalysed by assimilatory nitrate reductase electron transfer subunit: WHN02_01385; assimilatory nitrate reductase catalytic subunit: WHN02_01380.
Step 2: Nitrite => Ammonia. Ammonia + 3 NAD+ + 2 H2O <=> Nitrite + 3 NADH + 3 H+ (R00787, EC 1.7.1.15). Catalysed by nitrite reductase (NADH) small subunit: nirD (WHN02_01395).
